One subsystem of output_orthofinder_from_sf301 (PaulineGHG/aucomana), a genome-scale metabolic model of an organism or community that the file does not name: 8 reactions and 21 genes.

1. acetate kinase
   ATP + acetate <=> ADP + acetyl phosphate  (cytosol)
   Genes: ECIAI1_2371

2. phosphotransacetylase
   phosphate + acetyl-CoA <=> acetyl phosphate + CoA  (cytosol)
   Genes: ECIAI1_2372

3. large subunit of hydrogenase 3 (part of FHL complex)
   H+ + formate => CO2 + H2  (cytosol)
   Genes: (ECIAI1_2816) or (ECIAI1_2818) or (ECIAI1_2817) or (ECIAI1_2815)

4. fumarase B, fumarate hydratase Class I
   (S)-malate <=> H2O + fumarate  (cytosol)
   Genes: (ECIAI1_1663) or (ECIAI1_1662) or (ECIAI1_4352)

5. fumarate reductase, anaerobic
   a menaquinol + fumarate <=> a menaquinone + succinate  (cytosol)
   Genes: (ECIAI1_4389) or (ECIAI1_4391) or (ECIAI1_4390) or (ECIAI1_4388)

6. malate dehydrogenase
   (S)-malate + NAD+ <=> oxaloacetate + NADH + H+  (cytosol)
   Genes: (ECIAI1_3378) or (ECIAI1_1483)

7. methylmalonyl-CoA mutase (MCM)
   (R)-methylmalonyl-CoA <=> succinyl-CoA  (cytosol)
   Genes: ECIAI1_3037

8. probable formate acetyltransferase 3
   formate + acetyl-CoA <=> pyruvate + CoA  (cytosol)
   Genes: (ECIAI1_0943) or (ECIAI1_2696) or (ECIAI1_0862) or (ECIAI1_3263) or (ECIAI1_4159)

Subsystem: (S)-lactate fermentation to propanoate, acetate and hydrogen